# Endothelial lipase (gene LIPG, UniProt Q9Y5X9, HMDBP00239, locus 18q21.1); also called EDL, EL, Endothelial cell-derived lipase (part 13 of 28)

Organism: Homo sapiens

## Associated metabolites
TG(16:1(9Z)/14:1(9Z)/20:4(8Z,11Z,14Z,17Z)); TG(16:1(9Z)/14:1(9Z)/20:5(5Z,8Z,11Z,14Z,17Z)); TG(16:1(9Z)/14:1(9Z)/22:5(7Z,10Z,13Z,16Z,19Z)); TG(16:1(9Z)/14:1(9Z)/22:6(4Z,7Z,10Z,13Z,16Z,19Z)); TG(16:1(9Z)/14:1(9Z)/O-18:0); TG(16:1(9Z)/16:1(9Z)/18:1(11Z)); TG(16:1(9Z)/16:1(9Z)/20:3(5Z,8Z,11Z)); TG(16:1(9Z)/16:1(9Z)/22:1(13Z)); TG(16:1(9Z)/16:1(9Z)/24:1(15Z)); TG(16:1(9Z)/16:1(9Z)/18:3(6Z,9Z,12Z)); TG(16:1(9Z)/16:1(9Z)/20:2n6); TG(16:1(9Z)/16:1(9Z)/20:3n6); TG(16:1(9Z)/16:1(9Z)/22:2(13Z,16Z)); TG(16:1(9Z)/16:1(9Z)/22:4(7Z,10Z,13Z,16Z)); TG(16:1(9Z)/16:1(9Z)/22:5(4Z,7Z,10Z,13Z,16Z)); TG(16:1(9Z)/16:1(9Z)/18:3(9Z,12Z,15Z)); TG(16:1(9Z)/16:1(9Z)/18:4(6Z,9Z,12Z,15Z)); TG(16:1(9Z)/16:1(9Z)/20:4(8Z,11Z,14Z,17Z)); TG(16:1(9Z)/16:1(9Z)/20:5(5Z,8Z,11Z,14Z,17Z)); TG(16:1(9Z)/16:1(9Z)/22:5(7Z,10Z,13Z,16Z,19Z)); TG(16:1(9Z)/16:1(9Z)/22:6(4Z,7Z,10Z,13Z,16Z,19Z)); TG(16:1(9Z)/16:1(9Z)/O-18:0); TG(16:1(9Z)/18:1(11Z)/16:1(9Z)); TG(16:1(9Z)/18:1(11Z)/18:1(11Z)); TG(16:1(9Z)/18:1(11Z)/18:1(9Z)); TG(16:1(9Z)/18:1(11Z)/20:1(11Z)); TG(16:1(9Z)/18:1(11Z)/20:3(5Z,8Z,11Z)); TG(16:1(9Z)/18:1(11Z)/22:1(13Z)); TG(16:1(9Z)/18:1(11Z)/24:1(15Z)); TG(16:1(9Z)/18:1(11Z)/18:2(9Z,12Z)); TG(16:1(9Z)/18:1(11Z)/18:3(6Z,9Z,12Z)); TG(16:1(9Z)/18:1(11Z)/20:2n6); TG(16:1(9Z)/18:1(11Z)/20:3n6); TG(16:1(9Z)/18:1(11Z)/20:4(5Z,8Z,11Z,14Z)); TG(16:1(9Z)/18:1(11Z)/22:2(13Z,16Z)); TG(16:1(9Z)/18:1(11Z)/22:4(7Z,10Z,13Z,16Z)); TG(16:1(9Z)/18:1(11Z)/22:5(4Z,7Z,10Z,13Z,16Z)); TG(16:1(9Z)/18:1(11Z)/18:3(9Z,12Z,15Z)); TG(16:1(9Z)/18:1(11Z)/18:4(6Z,9Z,12Z,15Z)); TG(16:1(9Z)/18:1(11Z)/20:4(8Z,11Z,14Z,17Z)); TG(16:1(9Z)/18:1(11Z)/20:5(5Z,8Z,11Z,14Z,17Z)); TG(16:1(9Z)/18:1(11Z)/22:5(7Z,10Z,13Z,16Z,19Z)); TG(16:1(9Z)/18:1(11Z)/22:6(4Z,7Z,10Z,13Z,16Z,19Z)); TG(16:1(9Z)/18:1(11Z)/O-18:0); TG(16:1(9Z)/18:1(9Z)/16:1(9Z)); TG(16:1(9Z)/18:1(9Z)/18:1(11Z)); TG(16:1(9Z)/18:1(9Z)/20:3(5Z,8Z,11Z)); TG(16:1(9Z)/18:1(9Z)/22:1(13Z)); TG(16:1(9Z)/18:1(9Z)/24:1(15Z)); TG(16:1(9Z)/18:1(9Z)/18:3(6Z,9Z,12Z)); TG(16:1(9Z)/18:1(9Z)/20:2n6); TG(16:1(9Z)/18:1(9Z)/20:3n6); TG(16:1(9Z)/18:1(9Z)/22:2(13Z,16Z)); TG(16:1(9Z)/18:1(9Z)/22:4(7Z,10Z,13Z,16Z)); TG(16:1(9Z)/18:1(9Z)/22:5(4Z,7Z,10Z,13Z,16Z)); TG(16:1(9Z)/18:1(9Z)/18:3(9Z,12Z,15Z)); TG(16:1(9Z)/18:1(9Z)/18:4(6Z,9Z,12Z,15Z)); TG(16:1(9Z)/18:1(9Z)/20:4(8Z,11Z,14Z,17Z)); TG(16:1(9Z)/18:1(9Z)/20:5(5Z,8Z,11Z,14Z,17Z)); TG(16:1(9Z)/18:1(9Z)/22:5(7Z,10Z,13Z,16Z,19Z)); TG(16:1(9Z)/18:1(9Z)/22:6(4Z,7Z,10Z,13Z,16Z,19Z)); TG(16:1(9Z)/18:1(9Z)/O-18:0); TG(16:1(9Z)/20:1(11Z)/16:1(9Z)); TG(16:1(9Z)/20:1(11Z)/18:1(11Z)); TG(16:1(9Z)/20:1(11Z)/18:1(9Z)); TG(16:1(9Z)/20:1(11Z)/20:3(5Z,8Z,11Z)); TG(16:1(9Z)/20:1(11Z)/22:1(13Z)); TG(16:1(9Z)/20:1(11Z)/24:1(15Z)); TG(16:1(9Z)/20:1(11Z)/18:2(9Z,12Z)); TG(16:1(9Z)/20:1(11Z)/18:3(6Z,9Z,12Z)); TG(16:1(9Z)/20:1(11Z)/20:2n6); TG(16:1(9Z)/20:1(11Z)/20:3n6); TG(16:1(9Z)/20:1(11Z)/22:2(13Z,16Z)); TG(16:1(9Z)/20:1(11Z)/22:4(7Z,10Z,13Z,16Z)); TG(16:1(9Z)/20:1(11Z)/22:5(4Z,7Z,10Z,13Z,16Z)); TG(16:1(9Z)/20:1(11Z)/18:3(9Z,12Z,15Z)); TG(16:1(9Z)/20:1(11Z)/18:4(6Z,9Z,12Z,15Z)); TG(16:1(9Z)/20:1(11Z)/20:4(8Z,11Z,14Z,17Z)); TG(16:1(9Z)/20:1(11Z)/20:5(5Z,8Z,11Z,14Z,17Z)); TG(16:1(9Z)/20:1(11Z)/22:5(7Z,10Z,13Z,16Z,19Z)); TG(16:1(9Z)/20:1(11Z)/22:6(4Z,7Z,10Z,13Z,16Z,19Z)); TG(16:1(9Z)/20:1(11Z)/O-18:0); TG(16:1(9Z)/20:3(5Z,8Z,11Z)/16:1(9Z)); TG(16:1(9Z)/20:3(5Z,8Z,11Z)/18:1(11Z)); TG(16:1(9Z)/20:3(5Z,8Z,11Z)/18:1(9Z)); TG(16:1(9Z)/20:3(5Z,8Z,11Z)/20:1(11Z)); TG(16:1(9Z)/20:3(5Z,8Z,11Z)/20:3(5Z,8Z,11Z)); TG(16:1(9Z)/20:3(5Z,8Z,11Z)/22:1(13Z)); TG(16:1(9Z)/20:3(5Z,8Z,11Z)/24:1(15Z)); TG(16:1(9Z)/20:3(5Z,8Z,11Z)/18:2(9Z,12Z)); TG(16:1(9Z)/20:3(5Z,8Z,11Z)/18:3(6Z,9Z,12Z)); TG(16:1(9Z)/20:3(5Z,8Z,11Z)/20:2n6); TG(16:1(9Z)/20:3(5Z,8Z,11Z)/20:3n6); TG(16:1(9Z)/20:3(5Z,8Z,11Z)/20:4(5Z,8Z,11Z,14Z)); TG(16:1(9Z)/20:3(5Z,8Z,11Z)/22:2(13Z,16Z)); TG(16:1(9Z)/20:3(5Z,8Z,11Z)/22:4(7Z,10Z,13Z,16Z)); TG(16:1(9Z)/20:3(5Z,8Z,11Z)/22:5(4Z,7Z,10Z,13Z,16Z)); TG(16:1(9Z)/20:3(5Z,8Z,11Z)/18:3(9Z,12Z,15Z)); TG(16:1(9Z)/20:3(5Z,8Z,11Z)/18:4(6Z,9Z,12Z,15Z)); TG(16:1(9Z)/20:3(5Z,8Z,11Z)/20:4(8Z,11Z,14Z,17Z)); TG(16:1(9Z)/20:3(5Z,8Z,11Z)/20:5(5Z,8Z,11Z,14Z,17Z)); TG(16:1(9Z)/20:3(5Z,8Z,11Z)/22:5(7Z,10Z,13Z,16Z,19Z)); TG(16:1(9Z)/20:3(5Z,8Z,11Z)/22:6(4Z,7Z,10Z,13Z,16Z,19Z)); TG(16:1(9Z)/20:3(5Z,8Z,11Z)/O-18:0); TG(16:1(9Z)/22:1(13Z)/16:1(9Z)); TG(16:1(9Z)/22:1(13Z)/18:1(11Z)); TG(16:1(9Z)/22:1(13Z)/18:1(9Z)); TG(16:1(9Z)/22:1(13Z)/20:1(11Z)); TG(16:1(9Z)/22:1(13Z)/20:3(5Z,8Z,11Z)); TG(16:1(9Z)/22:1(13Z)/22:1(13Z)); TG(16:1(9Z)/22:1(13Z)/24:1(15Z)); TG(16:1(9Z)/22:1(13Z)/18:2(9Z,12Z)); TG(16:1(9Z)/22:1(13Z)/18:3(6Z,9Z,12Z)); TG(16:1(9Z)/22:1(13Z)/20:2n6); TG(16:1(9Z)/22:1(13Z)/20:3n6); TG(16:1(9Z)/22:1(13Z)/20:4(5Z,8Z,11Z,14Z)); TG(16:1(9Z)/22:1(13Z)/22:2(13Z,16Z)); TG(16:1(9Z)/22:1(13Z)/22:4(7Z,10Z,13Z,16Z)); TG(16:1(9Z)/22:1(13Z)/22:5(4Z,7Z,10Z,13Z,16Z)); TG(16:1(9Z)/22:1(13Z)/18:3(9Z,12Z,15Z)); TG(16:1(9Z)/22:1(13Z)/18:4(6Z,9Z,12Z,15Z)); TG(16:1(9Z)/22:1(13Z)/20:4(8Z,11Z,14Z,17Z)); TG(16:1(9Z)/22:1(13Z)/20:5(5Z,8Z,11Z,14Z,17Z)); TG(16:1(9Z)/22:1(13Z)/22:5(7Z,10Z,13Z,16Z,19Z)); TG(16:1(9Z)/22:1(13Z)/22:6(4Z,7Z,10Z,13Z,16Z,19Z)); TG(16:1(9Z)/22:1(13Z)/O-18:0); TG(16:1(9Z)/24:1(15Z)/16:1(9Z)); TG(16:1(9Z)/24:1(15Z)/18:1(11Z)); TG(16:1(9Z)/24:1(15Z)/18:1(9Z)); TG(16:1(9Z)/24:1(15Z)/20:1(11Z)); TG(16:1(9Z)/24:1(15Z)/20:3(5Z,8Z,11Z)); TG(16:1(9Z)/24:1(15Z)/22:1(13Z)); TG(16:1(9Z)/24:1(15Z)/24:1(15Z)); TG(16:1(9Z)/24:1(15Z)/18:2(9Z,12Z)); TG(16:1(9Z)/24:1(15Z)/18:3(6Z,9Z,12Z)); TG(16:1(9Z)/24:1(15Z)/20:2n6); TG(16:1(9Z)/24:1(15Z)/20:3n6); TG(16:1(9Z)/24:1(15Z)/20:4(5Z,8Z,11Z,14Z)); TG(16:1(9Z)/24:1(15Z)/22:2(13Z,16Z)); TG(16:1(9Z)/24:1(15Z)/22:4(7Z,10Z,13Z,16Z)); TG(16:1(9Z)/24:1(15Z)/22:5(4Z,7Z,10Z,13Z,16Z)); TG(16:1(9Z)/24:1(15Z)/18:3(9Z,12Z,15Z)); TG(16:1(9Z)/24:1(15Z)/18:4(6Z,9Z,12Z,15Z)); TG(16:1(9Z)/24:1(15Z)/20:4(8Z,11Z,14Z,17Z)); TG(16:1(9Z)/24:1(15Z)/20:5(5Z,8Z,11Z,14Z,17Z)); TG(16:1(9Z)/24:1(15Z)/22:5(7Z,10Z,13Z,16Z,19Z)); TG(16:1(9Z)/24:1(15Z)/22:6(4Z,7Z,10Z,13Z,16Z,19Z)); TG(16:1(9Z)/24:1(15Z)/O-18:0); TG(16:1(9Z)/18:2(9Z,12Z)/16:1(9Z)); TG(16:1(9Z)/18:2(9Z,12Z)/18:1(11Z)); TG(16:1(9Z)/18:2(9Z,12Z)/18:1(9Z)); TG(16:1(9Z)/18:2(9Z,12Z)/20:3(5Z,8Z,11Z)); TG(16:1(9Z)/18:2(9Z,12Z)/22:1(13Z)); TG(16:1(9Z)/18:2(9Z,12Z)/24:1(15Z)); TG(16:1(9Z)/18:2(9Z,12Z)/18:3(6Z,9Z,12Z)); TG(16:1(9Z)/18:2(9Z,12Z)/20:2n6); TG(16:1(9Z)/18:2(9Z,12Z)/20:3n6); TG(16:1(9Z)/18:2(9Z,12Z)/22:2(13Z,16Z)); TG(16:1(9Z)/18:2(9Z,12Z)/22:4(7Z,10Z,13Z,16Z)); TG(16:1(9Z)/18:2(9Z,12Z)/22:5(4Z,7Z,10Z,13Z,16Z)); TG(16:1(9Z)/18:2(9Z,12Z)/18:3(9Z,12Z,15Z)); TG(16:1(9Z)/18:2(9Z,12Z)/18:4(6Z,9Z,12Z,15Z)); TG(16:1(9Z)/18:2(9Z,12Z)/20:4(8Z,11Z,14Z,17Z)); TG(16:1(9Z)/18:2(9Z,12Z)/20:5(5Z,8Z,11Z,14Z,17Z)); TG(16:1(9Z)/18:2(9Z,12Z)/22:5(7Z,10Z,13Z,16Z,19Z)); TG(16:1(9Z)/18:2(9Z,12Z)/22:6(4Z,7Z,10Z,13Z,16Z,19Z)); TG(16:1(9Z)/18:2(9Z,12Z)/O-18:0); TG(16:1(9Z)/18:3(6Z,9Z,12Z)/16:1(9Z)); TG(16:1(9Z)/18:3(6Z,9Z,12Z)/18:1(11Z)); TG(16:1(9Z)/18:3(6Z,9Z,12Z)/18:1(9Z)); TG(16:1(9Z)/18:3(6Z,9Z,12Z)/20:1(11Z)); TG(16:1(9Z)/18:3(6Z,9Z,12Z)/20:3(5Z,8Z,11Z)); TG(16:1(9Z)/18:3(6Z,9Z,12Z)/22:1(13Z)); TG(16:1(9Z)/18:3(6Z,9Z,12Z)/24:1(15Z)); TG(16:1(9Z)/18:3(6Z,9Z,12Z)/18:2(9Z,12Z)); TG(16:1(9Z)/18:3(6Z,9Z,12Z)/18:3(6Z,9Z,12Z)); TG(16:1(9Z)/18:3(6Z,9Z,12Z)/20:2n6); TG(16:1(9Z)/18:3(6Z,9Z,12Z)/20:3n6); TG(16:1(9Z)/18:3(6Z,9Z,12Z)/20:4(5Z,8Z,11Z,14Z)); TG(16:1(9Z)/18:3(6Z,9Z,12Z)/22:2(13Z,16Z)); TG(16:1(9Z)/18:3(6Z,9Z,12Z)/22:4(7Z,10Z,13Z,16Z)); TG(16:1(9Z)/18:3(6Z,9Z,12Z)/22:5(4Z,7Z,10Z,13Z,16Z)); TG(16:1(9Z)/18:3(6Z,9Z,12Z)/18:3(9Z,12Z,15Z)); TG(16:1(9Z)/18:3(6Z,9Z,12Z)/18:4(6Z,9Z,12Z,15Z)); TG(16:1(9Z)/18:3(6Z,9Z,12Z)/20:4(8Z,11Z,14Z,17Z)); TG(16:1(9Z)/18:3(6Z,9Z,12Z)/20:5(5Z,8Z,11Z,14Z,17Z)); TG(16:1(9Z)/18:3(6Z,9Z,12Z)/22:5(7Z,10Z,13Z,16Z,19Z)); TG(16:1(9Z)/18:3(6Z,9Z,12Z)/22:6(4Z,7Z,10Z,13Z,16Z,19Z)); TG(16:1(9Z)/18:3(6Z,9Z,12Z)/O-18:0); TG(16:1(9Z)/20:2n6/16:1(9Z)); TG(16:1(9Z)/20:2n6/18:1(11Z)); TG(16:1(9Z)/20:2n6/18:1(9Z)); TG(16:1(9Z)/20:2n6/20:1(11Z)); TG(16:1(9Z)/20:2n6/20:3(5Z,8Z,11Z)); TG(16:1(9Z)/20:2n6/22:1(13Z)); TG(16:1(9Z)/20:2n6/24:1(15Z)); TG(16:1(9Z)/20:2n6/18:2(9Z,12Z)); TG(16:1(9Z)/20:2n6/18:3(6Z,9Z,12Z)); TG(16:1(9Z)/20:2n6/20:2n6); TG(16:1(9Z)/20:2n6/20:3n6); TG(16:1(9Z)/20:2n6/20:4(5Z,8Z,11Z,14Z)); TG(16:1(9Z)/20:2n6/22:2(13Z,16Z)); TG(16:1(9Z)/20:2n6/22:4(7Z,10Z,13Z,16Z)); TG(16:1(9Z)/20:2n6/22:5(4Z,7Z,10Z,13Z,16Z)); TG(16:1(9Z)/20:2n6/18:3(9Z,12Z,15Z)); TG(16:1(9Z)/20:2n6/18:4(6Z,9Z,12Z,15Z)); TG(16:1(9Z)/20:2n6/20:4(8Z,11Z,14Z,17Z)); TG(16:1(9Z)/20:2n6/20:5(5Z,8Z,11Z,14Z,17Z)); TG(16:1(9Z)/20:2n6/22:5(7Z,10Z,13Z,16Z,19Z)); TG(16:1(9Z)/20:2n6/22:6(4Z,7Z,10Z,13Z,16Z,19Z)); TG(16:1(9Z)/20:2n6/O-18:0); TG(16:1(9Z)/20:3n6/16:1(9Z)); TG(16:1(9Z)/20:3n6/18:1(11Z)); TG(16:1(9Z)/20:3n6/18:1(9Z)); TG(16:1(9Z)/20:3n6/20:1(11Z)); TG(16:1(9Z)/20:3n6/20:3(5Z,8Z,11Z)); TG(16:1(9Z)/20:3n6/22:1(13Z)); TG(16:1(9Z)/20:3n6/24:1(15Z)); TG(16:1(9Z)/20:3n6/18:2(9Z,12Z)); TG(16:1(9Z)/20:3n6/18:3(6Z,9Z,12Z)); TG(16:1(9Z)/20:3n6/20:2n6); TG(16:1(9Z)/20:3n6/20:3n6); TG(16:1(9Z)/20:3n6/20:4(5Z,8Z,11Z,14Z)); TG(16:1(9Z)/20:3n6/22:2(13Z,16Z)); TG(16:1(9Z)/20:3n6/22:4(7Z,10Z,13Z,16Z)); TG(16:1(9Z)/20:3n6/22:5(4Z,7Z,10Z,13Z,16Z)); TG(16:1(9Z)/20:3n6/18:3(9Z,12Z,15Z)); TG(16:1(9Z)/20:3n6/18:4(6Z,9Z,12Z,15Z)); TG(16:1(9Z)/20:3n6/20:4(8Z,11Z,14Z,17Z)); TG(16:1(9Z)/20:3n6/20:5(5Z,8Z,11Z,14Z,17Z)); TG(16:1(9Z)/20:3n6/22:5(7Z,10Z,13Z,16Z,19Z)); TG(16:1(9Z)/20:3n6/22:6(4Z,7Z,10Z,13Z,16Z,19Z)); TG(16:1(9Z)/20:3n6/O-18:0); TG(16:1(9Z)/20:4(5Z,8Z,11Z,14Z)/16:1(9Z)); TG(16:1(9Z)/20:4(5Z,8Z,11Z,14Z)/18:1(11Z)); TG(16:1(9Z)/20:4(5Z,8Z,11Z,14Z)/18:1(9Z)); TG(16:1(9Z)/20:4(5Z,8Z,11Z,14Z)/20:1(11Z)); TG(16:1(9Z)/20:4(5Z,8Z,11Z,14Z)/20:3(5Z,8Z,11Z)); TG(16:1(9Z)/20:4(5Z,8Z,11Z,14Z)/22:1(13Z)); TG(16:1(9Z)/20:4(5Z,8Z,11Z,14Z)/24:1(15Z)); TG(16:1(9Z)/20:4(5Z,8Z,11Z,14Z)/18:2(9Z,12Z)); TG(16:1(9Z)/20:4(5Z,8Z,11Z,14Z)/18:3(6Z,9Z,12Z)); TG(16:1(9Z)/20:4(5Z,8Z,11Z,14Z)/20:2n6); TG(16:1(9Z)/20:4(5Z,8Z,11Z,14Z)/20:3n6); TG(16:1(9Z)/20:4(5Z,8Z,11Z,14Z)/22:2(13Z,16Z)); TG(16:1(9Z)/20:4(5Z,8Z,11Z,14Z)/22:4(7Z,10Z,13Z,16Z)); TG(16:1(9Z)/20:4(5Z,8Z,11Z,14Z)/22:5(4Z,7Z,10Z,13Z,16Z)); TG(16:1(9Z)/20:4(5Z,8Z,11Z,14Z)/18:3(9Z,12Z,15Z)); TG(16:1(9Z)/20:4(5Z,8Z,11Z,14Z)/18:4(6Z,9Z,12Z,15Z)); TG(16:1(9Z)/20:4(5Z,8Z,11Z,14Z)/20:4(8Z,11Z,14Z,17Z)); TG(16:1(9Z)/20:4(5Z,8Z,11Z,14Z)/20:5(5Z,8Z,11Z,14Z,17Z)); TG(16:1(9Z)/20:4(5Z,8Z,11Z,14Z)/22:5(7Z,10Z,13Z,16Z,19Z)); TG(16:1(9Z)/20:4(5Z,8Z,11Z,14Z)/22:6(4Z,7Z,10Z,13Z,16Z,19Z)); TG(16:1(9Z)/20:4(5Z,8Z,11Z,14Z)/O-18:0); TG(16:1(9Z)/22:2(13Z,16Z)/16:1(9Z)); TG(16:1(9Z)/22:2(13Z,16Z)/18:1(11Z)); TG(16:1(9Z)/22:2(13Z,16Z)/18:1(9Z)); TG(16:1(9Z)/22:2(13Z,16Z)/20:1(11Z)); TG(16:1(9Z)/22:2(13Z,16Z)/20:3(5Z,8Z,11Z)); TG(16:1(9Z)/22:2(13Z,16Z)/22:1(13Z)); TG(16:1(9Z)/22:2(13Z,16Z)/24:1(15Z)); TG(16:1(9Z)/22:2(13Z,16Z)/18:2(9Z,12Z)); TG(16:1(9Z)/22:2(13Z,16Z)/18:3(6Z,9Z,12Z)); TG(16:1(9Z)/22:2(13Z,16Z)/20:2n6); TG(16:1(9Z)/22:2(13Z,16Z)/20:3n6); TG(16:1(9Z)/22:2(13Z,16Z)/20:4(5Z,8Z,11Z,14Z)); TG(16:1(9Z)/22:2(13Z,16Z)/22:2(13Z,16Z)); TG(16:1(9Z)/22:2(13Z,16Z)/22:4(7Z,10Z,13Z,16Z)); TG(16:1(9Z)/22:2(13Z,16Z)/22:5(4Z,7Z,10Z,13Z,16Z)); TG(16:1(9Z)/22:2(13Z,16Z)/18:3(9Z,12Z,15Z)); TG(16:1(9Z)/22:2(13Z,16Z)/18:4(6Z,9Z,12Z,15Z)); TG(16:1(9Z)/22:2(13Z,16Z)/20:4(8Z,11Z,14Z,17Z)); TG(16:1(9Z)/22:2(13Z,16Z)/20:5(5Z,8Z,11Z,14Z,17Z)); TG(16:1(9Z)/22:2(13Z,16Z)/22:5(7Z,10Z,13Z,16Z,19Z)); TG(16:1(9Z)/22:2(13Z,16Z)/22:6(4Z,7Z,10Z,13Z,16Z,19Z)); TG(16:1(9Z)/22:2(13Z,16Z)/O-18:0); TG(16:1(9Z)/22:4(7Z,10Z,13Z,16Z)/16:1(9Z)); TG(16:1(9Z)/22:4(7Z,10Z,13Z,16Z)/18:1(11Z)); TG(16:1(9Z)/22:4(7Z,10Z,13Z,16Z)/18:1(9Z)); TG(16:1(9Z)/22:4(7Z,10Z,13Z,16Z)/20:1(11Z)); TG(16:1(9Z)/22:4(7Z,10Z,13Z,16Z)/20:3(5Z,8Z,11Z)); TG(16:1(9Z)/22:4(7Z,10Z,13Z,16Z)/22:1(13Z)); TG(16:1(9Z)/22:4(7Z,10Z,13Z,16Z)/24:1(15Z)); TG(16:1(9Z)/22:4(7Z,10Z,13Z,16Z)/18:2(9Z,12Z)); TG(16:1(9Z)/22:4(7Z,10Z,13Z,16Z)/18:3(6Z,9Z,12Z)); TG(16:1(9Z)/22:4(7Z,10Z,13Z,16Z)/20:2n6); TG(16:1(9Z)/22:4(7Z,10Z,13Z,16Z)/20:3n6); TG(16:1(9Z)/22:4(7Z,10Z,13Z,16Z)/20:4(5Z,8Z,11Z,14Z)); TG(16:1(9Z)/22:4(7Z,10Z,13Z,16Z)/22:2(13Z,16Z)); TG(16:1(9Z)/22:4(7Z,10Z,13Z,16Z)/22:4(7Z,10Z,13Z,16Z)); TG(16:1(9Z)/22:4(7Z,10Z,13Z,16Z)/22:5(4Z,7Z,10Z,13Z,16Z)); TG(16:1(9Z)/22:4(7Z,10Z,13Z,16Z)/18:3(9Z,12Z,15Z)); TG(16:1(9Z)/22:4(7Z,10Z,13Z,16Z)/18:4(6Z,9Z,12Z,15Z)); TG(16:1(9Z)/22:4(7Z,10Z,13Z,16Z)/20:4(8Z,11Z,14Z,17Z)); TG(16:1(9Z)/22:4(7Z,10Z,13Z,16Z)/20:5(5Z,8Z,11Z,14Z,17Z)); TG(16:1(9Z)/22:4(7Z,10Z,13Z,16Z)/22:5(7Z,10Z,13Z,16Z,19Z)); TG(16:1(9Z)/22:4(7Z,10Z,13Z,16Z)/22:6(4Z,7Z,10Z,13Z,16Z,19Z)); TG(16:1(9Z)/22:4(7Z,10Z,13Z,16Z)/O-18:0); TG(16:1(9Z)/22:5(4Z,7Z,10Z,13Z,16Z)/16:1(9Z)); TG(16:1(9Z)/22:5(4Z,7Z,10Z,13Z,16Z)/18:1(11Z)); TG(16:1(9Z)/22:5(4Z,7Z,10Z,13Z,16Z)/18:1(9Z)); TG(16:1(9Z)/22:5(4Z,7Z,10Z,13Z,16Z)/20:1(11Z)); TG(16:1(9Z)/22:5(4Z,7Z,10Z,13Z,16Z)/20:3(5Z,8Z,11Z)); TG(16:1(9Z)/22:5(4Z,7Z,10Z,13Z,16Z)/22:1(13Z)); TG(16:1(9Z)/22:5(4Z,7Z,10Z,13Z,16Z)/24:1(15Z)); TG(16:1(9Z)/22:5(4Z,7Z,10Z,13Z,16Z)/18:2(9Z,12Z)); TG(16:1(9Z)/22:5(4Z,7Z,10Z,13Z,16Z)/18:3(6Z,9Z,12Z)); TG(16:1(9Z)/22:5(4Z,7Z,10Z,13Z,16Z)/20:2n6); TG(16:1(9Z)/22:5(4Z,7Z,10Z,13Z,16Z)/20:3n6); TG(16:1(9Z)/22:5(4Z,7Z,10Z,13Z,16Z)/20:4(5Z,8Z,11Z,14Z)); TG(16:1(9Z)/22:5(4Z,7Z,10Z,13Z,16Z)/22:2(13Z,16Z)); TG(16:1(9Z)/22:5(4Z,7Z,10Z,13Z,16Z)/22:4(7Z,10Z,13Z,16Z)); TG(16:1(9Z)/22:5(4Z,7Z,10Z,13Z,16Z)/22:5(4Z,7Z,10Z,13Z,16Z)); TG(16:1(9Z)/22:5(4Z,7Z,10Z,13Z,16Z)/18:3(9Z,12Z,15Z)); TG(16:1(9Z)/22:5(4Z,7Z,10Z,13Z,16Z)/18:4(6Z,9Z,12Z,15Z)); TG(16:1(9Z)/22:5(4Z,7Z,10Z,13Z,16Z)/20:4(8Z,11Z,14Z,17Z)); TG(16:1(9Z)/22:5(4Z,7Z,10Z,13Z,16Z)/20:5(5Z,8Z,11Z,14Z,17Z)); TG(16:1(9Z)/22:5(4Z,7Z,10Z,13Z,16Z)/22:5(7Z,10Z,13Z,16Z,19Z)); TG(16:1(9Z)/22:5(4Z,7Z,10Z,13Z,16Z)/22:6(4Z,7Z,10Z,13Z,16Z,19Z)); TG(16:1(9Z)/22:5(4Z,7Z,10Z,13Z,16Z)/O-18:0); TG(16:1(9Z)/18:3(9Z,12Z,15Z)/16:1(9Z)); TG(16:1(9Z)/18:3(9Z,12Z,15Z)/18:1(11Z)); TG(16:1(9Z)/18:3(9Z,12Z,15Z)/18:1(9Z)); TG(16:1(9Z)/18:3(9Z,12Z,15Z)/20:1(11Z)); TG(16:1(9Z)/18:3(9Z,12Z,15Z)/20:3(5Z,8Z,11Z)); TG(16:1(9Z)/18:3(9Z,12Z,15Z)/22:1(13Z)); TG(16:1(9Z)/18:3(9Z,12Z,15Z)/24:1(15Z)); TG(16:1(9Z)/18:3(9Z,12Z,15Z)/18:2(9Z,12Z)); TG(16:1(9Z)/18:3(9Z,12Z,15Z)/18:3(6Z,9Z,12Z)); TG(16:1(9Z)/18:3(9Z,12Z,15Z)/20:2n6); TG(16:1(9Z)/18:3(9Z,12Z,15Z)/20:3n6); TG(16:1(9Z)/18:3(9Z,12Z,15Z)/20:4(5Z,8Z,11Z,14Z)); TG(16:1(9Z)/18:3(9Z,12Z,15Z)/22:2(13Z,16Z)); TG(16:1(9Z)/18:3(9Z,12Z,15Z)/22:4(7Z,10Z,13Z,16Z)); TG(16:1(9Z)/18:3(9Z,12Z,15Z)/22:5(4Z,7Z,10Z,13Z,16Z)); TG(16:1(9Z)/18:3(9Z,12Z,15Z)/18:3(9Z,12Z,15Z)); TG(16:1(9Z)/18:3(9Z,12Z,15Z)/18:4(6Z,9Z,12Z,15Z)); TG(16:1(9Z)/18:3(9Z,12Z,15Z)/20:4(8Z,11Z,14Z,17Z)); TG(16:1(9Z)/18:3(9Z,12Z,15Z)/20:5(5Z,8Z,11Z,14Z,17Z)); TG(16:1(9Z)/18:3(9Z,12Z,15Z)/22:5(7Z,10Z,13Z,16Z,19Z)); TG(16:1(9Z)/18:3(9Z,12Z,15Z)/22:6(4Z,7Z,10Z,13Z,16Z,19Z)); TG(16:1(9Z)/18:3(9Z,12Z,15Z)/O-18:0); TG(16:1(9Z)/18:4(6Z,9Z,12Z,15Z)/16:1(9Z)); TG(16:1(9Z)/18:4(6Z,9Z,12Z,15Z)/18:1(11Z)); TG(16:1(9Z)/18:4(6Z,9Z,12Z,15Z)/18:1(9Z)); TG(16:1(9Z)/18:4(6Z,9Z,12Z,15Z)/20:1(11Z)); TG(16:1(9Z)/18:4(6Z,9Z,12Z,15Z)/20:3(5Z,8Z,11Z)); TG(16:1(9Z)/18:4(6Z,9Z,12Z,15Z)/22:1(13Z)); TG(16:1(9Z)/18:4(6Z,9Z,12Z,15Z)/24:1(15Z)); TG(16:1(9Z)/18:4(6Z,9Z,12Z,15Z)/18:2(9Z,12Z)); TG(16:1(9Z)/18:4(6Z,9Z,12Z,15Z)/18:3(6Z,9Z,12Z)); TG(16:1(9Z)/18:4(6Z,9Z,12Z,15Z)/20:2n6); TG(16:1(9Z)/18:4(6Z,9Z,12Z,15Z)/20:3n6); TG(16:1(9Z)/18:4(6Z,9Z,12Z,15Z)/20:4(5Z,8Z,11Z,14Z)); TG(16:1(9Z)/18:4(6Z,9Z,12Z,15Z)/22:2(13Z,16Z)); TG(16:1(9Z)/18:4(6Z,9Z,12Z,15Z)/22:4(7Z,10Z,13Z,16Z)); TG(16:1(9Z)/18:4(6Z,9Z,12Z,15Z)/22:5(4Z,7Z,10Z,13Z,16Z)); TG(16:1(9Z)/18:4(6Z,9Z,12Z,15Z)/18:3(9Z,12Z,15Z)); TG(16:1(9Z)/18:4(6Z,9Z,12Z,15Z)/18:4(6Z,9Z,12Z,15Z)); TG(16:1(9Z)/18:4(6Z,9Z,12Z,15Z)/20:4(8Z,11Z,14Z,17Z)); TG(16:1(9Z)/18:4(6Z,9Z,12Z,15Z)/20:5(5Z,8Z,11Z,14Z,17Z)); TG(16:1(9Z)/18:4(6Z,9Z,12Z,15Z)/22:5(7Z,10Z,13Z,16Z,19Z)); TG(16:1(9Z)/18:4(6Z,9Z,12Z,15Z)/22:6(4Z,7Z,10Z,13Z,16Z,19Z)); TG(16:1(9Z)/18:4(6Z,9Z,12Z,15Z)/O-18:0); TG(16:1(9Z)/20:4(8Z,11Z,14Z,17Z)/16:1(9Z)); TG(16:1(9Z)/20:4(8Z,11Z,14Z,17Z)/18:1(11Z)); TG(16:1(9Z)/20:4(8Z,11Z,14Z,17Z)/18:1(9Z)); TG(16:1(9Z)/20:4(8Z,11Z,14Z,17Z)/20:1(11Z)); TG(16:1(9Z)/20:4(8Z,11Z,14Z,17Z)/20:3(5Z,8Z,11Z)); TG(16:1(9Z)/20:4(8Z,11Z,14Z,17Z)/22:1(13Z)); TG(16:1(9Z)/20:4(8Z,11Z,14Z,17Z)/24:1(15Z)); TG(16:1(9Z)/20:4(8Z,11Z,14Z,17Z)/18:2(9Z,12Z)); TG(16:1(9Z)/20:4(8Z,11Z,14Z,17Z)/18:3(6Z,9Z,12Z)); TG(16:1(9Z)/20:4(8Z,11Z,14Z,17Z)/20:2n6); TG(16:1(9Z)/20:4(8Z,11Z,14Z,17Z)/20:3n6); TG(16:1(9Z)/20:4(8Z,11Z,14Z,17Z)/20:4(5Z,8Z,11Z,14Z)); TG(16:1(9Z)/20:4(8Z,11Z,14Z,17Z)/22:2(13Z,16Z)); TG(16:1(9Z)/20:4(8Z,11Z,14Z,17Z)/22:4(7Z,10Z,13Z,16Z)); TG(16:1(9Z)/20:4(8Z,11Z,14Z,17Z)/22:5(4Z,7Z,10Z,13Z,16Z)); TG(16:1(9Z)/20:4(8Z,11Z,14Z,17Z)/18:3(9Z,12Z,15Z)); TG(16:1(9Z)/20:4(8Z,11Z,14Z,17Z)/18:4(6Z,9Z,12Z,15Z)); TG(16:1(9Z)/20:4(8Z,11Z,14Z,17Z)/20:4(8Z,11Z,14Z,17Z)); TG(16:1(9Z)/20:4(8Z,11Z,14Z,17Z)/20:5(5Z,8Z,11Z,14Z,17Z)); TG(16:1(9Z)/20:4(8Z,11Z,14Z,17Z)/22:5(7Z,10Z,13Z,16Z,19Z)); TG(16:1(9Z)/20:4(8Z,11Z,14Z,17Z)/22:6(4Z,7Z,10Z,13Z,16Z,19Z)); TG(16:1(9Z)/20:4(8Z,11Z,14Z,17Z)/O-18:0); TG(16:1(9Z)/20:5(5Z,8Z,11Z,14Z,17Z)/16:1(9Z)); TG(16:1(9Z)/20:5(5Z,8Z,11Z,14Z,17Z)/18:1(11Z)); TG(16:1(9Z)/20:5(5Z,8Z,11Z,14Z,17Z)/18:1(9Z)); TG(16:1(9Z)/20:5(5Z,8Z,11Z,14Z,17Z)/20:1(11Z)); TG(16:1(9Z)/20:5(5Z,8Z,11Z,14Z,17Z)/20:3(5Z,8Z,11Z)); TG(16:1(9Z)/20:5(5Z,8Z,11Z,14Z,17Z)/22:1(13Z)); TG(16:1(9Z)/20:5(5Z,8Z,11Z,14Z,17Z)/24:1(15Z)); TG(16:1(9Z)/20:5(5Z,8Z,11Z,14Z,17Z)/18:2(9Z,12Z)); TG(16:1(9Z)/20:5(5Z,8Z,11Z,14Z,17Z)/18:3(6Z,9Z,12Z)); TG(16:1(9Z)/20:5(5Z,8Z,11Z,14Z,17Z)/20:2n6); TG(16:1(9Z)/20:5(5Z,8Z,11Z,14Z,17Z)/20:3n6); TG(16:1(9Z)/20:5(5Z,8Z,11Z,14Z,17Z)/20:4(5Z,8Z,11Z,14Z)); TG(16:1(9Z)/20:5(5Z,8Z,11Z,14Z,17Z)/22:2(13Z,16Z)); TG(16:1(9Z)/20:5(5Z,8Z,11Z,14Z,17Z)/22:4(7Z,10Z,13Z,16Z)); TG(16:1(9Z)/20:5(5Z,8Z,11Z,14Z,17Z)/22:5(4Z,7Z,10Z,13Z,16Z)); TG(16:1(9Z)/20:5(5Z,8Z,11Z,14Z,17Z)/18:3(9Z,12Z,15Z)); TG(16:1(9Z)/20:5(5Z,8Z,11Z,14Z,17Z)/18:4(6Z,9Z,12Z,15Z)); TG(16:1(9Z)/20:5(5Z,8Z,11Z,14Z,17Z)/20:4(8Z,11Z,14Z,17Z)); TG(16:1(9Z)/20:5(5Z,8Z,11Z,14Z,17Z)/20:5(5Z,8Z,11Z,14Z,17Z)); TG(16:1(9Z)/20:5(5Z,8Z,11Z,14Z,17Z)/22:5(7Z,10Z,13Z,16Z,19Z)); TG(16:1(9Z)/20:5(5Z,8Z,11Z,14Z,17Z)/22:6(4Z,7Z,10Z,13Z,16Z,19Z)); TG(16:1(9Z)/20:5(5Z,8Z,11Z,14Z,17Z)/O-18:0); TG(16:1(9Z)/22:5(7Z,10Z,13Z,16Z,19Z)/16:1(9Z)); TG(16:1(9Z)/22:5(7Z,10Z,13Z,16Z,19Z)/18:1(11Z)); TG(16:1(9Z)/22:5(7Z,10Z,13Z,16Z,19Z)/18:1(9Z)); TG(16:1(9Z)/22:5(7Z,10Z,13Z,16Z,19Z)/20:1(11Z)); TG(16:1(9Z)/22:5(7Z,10Z,13Z,16Z,19Z)/20:3(5Z,8Z,11Z)); TG(16:1(9Z)/22:5(7Z,10Z,13Z,16Z,19Z)/22:1(13Z)); TG(16:1(9Z)/22:5(7Z,10Z,13Z,16Z,19Z)/24:1(15Z)); TG(16:1(9Z)/22:5(7Z,10Z,13Z,16Z,19Z)/18:2(9Z,12Z)); TG(16:1(9Z)/22:5(7Z,10Z,13Z,16Z,19Z)/18:3(6Z,9Z,12Z)); TG(16:1(9Z)/22:5(7Z,10Z,13Z,16Z,19Z)/20:2n6); TG(16:1(9Z)/22:5(7Z,10Z,13Z,16Z,19Z)/20:3n6); TG(16:1(9Z)/22:5(7Z,10Z,13Z,16Z,19Z)/20:4(5Z,8Z,11Z,14Z)); TG(16:1(9Z)/22:5(7Z,10Z,13Z,16Z,19Z)/22:2(13Z,16Z)); TG(16:1(9Z)/22:5(7Z,10Z,13Z,16Z,19Z)/22:4(7Z,10Z,13Z,16Z)); TG(16:1(9Z)/22:5(7Z,10Z,13Z,16Z,19Z)/22:5(4Z,7Z,10Z,13Z,16Z)); TG(16:1(9Z)/22:5(7Z,10Z,13Z,16Z,19Z)/18:3(9Z,12Z,15Z)); TG(16:1(9Z)/22:5(7Z,10Z,13Z,16Z,19Z)/18:4(6Z,9Z,12Z,15Z)); TG(16:1(9Z)/22:5(7Z,10Z,13Z,16Z,19Z)/20:4(8Z,11Z,14Z,17Z)); TG(16:1(9Z)/22:5(7Z,10Z,13Z,16Z,19Z)/20:5(5Z,8Z,11Z,14Z,17Z)); TG(16:1(9Z)/22:5(7Z,10Z,13Z,16Z,19Z)/22:5(7Z,10Z,13Z,16Z,19Z)); TG(16:1(9Z)/22:5(7Z,10Z,13Z,16Z,19Z)/22:6(4Z,7Z,10Z,13Z,16Z,19Z)); TG(16:1(9Z)/22:5(7Z,10Z,13Z,16Z,19Z)/O-18:0); TG(16:1(9Z)/22:6(4Z,7Z,10Z,13Z,16Z,19Z)/16:1(9Z)); TG(16:1(9Z)/22:6(4Z,7Z,10Z,13Z,16Z,19Z)/18:1(11Z)); TG(16:1(9Z)/22:6(4Z,7Z,10Z,13Z,16Z,19Z)/18:1(9Z)); TG(16:1(9Z)/22:6(4Z,7Z,10Z,13Z,16Z,19Z)/20:1(11Z)); TG(16:1(9Z)/22:6(4Z,7Z,10Z,13Z,16Z,19Z)/20:3(5Z,8Z,11Z)); TG(16:1(9Z)/22:6(4Z,7Z,10Z,13Z,16Z,19Z)/22:1(13Z)); TG(16:1(9Z)/22:6(4Z,7Z,10Z,13Z,16Z,19Z)/24:1(15Z)); TG(16:1(9Z)/22:6(4Z,7Z,10Z,13Z,16Z,19Z)/18:2(9Z,12Z)); TG(16:1(9Z)/22:6(4Z,7Z,10Z,13Z,16Z,19Z)/18:3(6Z,9Z,12Z)); TG(16:1(9Z)/22:6(4Z,7Z,10Z,13Z,16Z,19Z)/20:2n6); TG(16:1(9Z)/22:6(4Z,7Z,10Z,13Z,16Z,19Z)/20:3n6); TG(16:1(9Z)/22:6(4Z,7Z,10Z,13Z,16Z,19Z)/20:4(5Z,8Z,11Z,14Z)); TG(16:1(9Z)/22:6(4Z,7Z,10Z,13Z,16Z,19Z)/22:2(13Z,16Z)); TG(16:1(9Z)/22:6(4Z,7Z,10Z,13Z,16Z,19Z)/22:4(7Z,10Z,13Z,16Z)); TG(16:1(9Z)/22:6(4Z,7Z,10Z,13Z,16Z,19Z)/22:5(4Z,7Z,10Z,13Z,16Z)); TG(16:1(9Z)/22:6(4Z,7Z,10Z,13Z,16Z,19Z)/18:3(9Z,12Z,15Z)); TG(16:1(9Z)/22:6(4Z,7Z,10Z,13Z,16Z,19Z)/18:4(6Z,9Z,12Z,15Z)); TG(16:1(9Z)/22:6(4Z,7Z,10Z,13Z,16Z,19Z)/20:4(8Z,11Z,14Z,17Z)); TG(16:1(9Z)/22:6(4Z,7Z,10Z,13Z,16Z,19Z)/20:5(5Z,8Z,11Z,14Z,17Z)); TG(16:1(9Z)/22:6(4Z,7Z,10Z,13Z,16Z,19Z)/22:5(7Z,10Z,13Z,16Z,19Z)); TG(16:1(9Z)/22:6(4Z,7Z,10Z,13Z,16Z,19Z)/22:6(4Z,7Z,10Z,13Z,16Z,19Z)); TG(16:1(9Z)/22:6(4Z,7Z,10Z,13Z,16Z,19Z)/O-18:0); TG(16:1(9Z)/O-18:0/16:1(9Z)); TG(16:1(9Z)/O-18:0/18:1(11Z)); TG(16:1(9Z)/O-18:0/18:1(9Z)); TG(16:1(9Z)/O-18:0/20:1(11Z)); TG(16:1(9Z)/O-18:0/20:3(5Z,8Z,11Z)); TG(16:1(9Z)/O-18:0/22:1(13Z)); TG(16:1(9Z)/O-18:0/24:1(15Z)); TG(16:1(9Z)/O-18:0/18:2(9Z,12Z)); TG(16:1(9Z)/O-18:0/18:3(6Z,9Z,12Z)); TG(16:1(9Z)/O-18:0/20:2n6); TG(16:1(9Z)/O-18:0/20:3n6); TG(16:1(9Z)/O-18:0/20:4(5Z,8Z,11Z,14Z)); TG(16:1(9Z)/O-18:0/22:2(13Z,16Z)); TG(16:1(9Z)/O-18:0/22:4(7Z,10Z,13Z,16Z)); TG(16:1(9Z)/O-18:0/22:5(4Z,7Z,10Z,13Z,16Z)); TG(16:1(9Z)/O-18:0/18:3(9Z,12Z,15Z)); TG(16:1(9Z)/O-18:0/18:4(6Z,9Z,12Z,15Z)); TG(16:1(9Z)/O-18:0/20:4(8Z,11Z,14Z,17Z)); TG(16:1(9Z)/O-18:0/20:5(5Z,8Z,11Z,14Z,17Z)); TG(16:1(9Z)/O-18:0/22:5(7Z,10Z,13Z,16Z,19Z)); TG(16:1(9Z)/O-18:0/22:6(4Z,7Z,10Z,13Z,16Z,19Z)); TG(18:1(11Z)/14:0/20:1(11Z)); TG(18:1(11Z)/14:0/20:3(5Z,8Z,11Z)); TG(18:1(11Z)/14:0/22:1(13Z)); TG(18:1(11Z)/14:0/24:1(15Z)); TG(18:1(11Z)/14:0/18:3(6Z,9Z,12Z)); TG(18:1(11Z)/14:0/20:2n6); TG(18:1(11Z)/14:0/20:3n6); TG(18:1(11Z)/14:0/20:4(5Z,8Z,11Z,14Z)); TG(18:1(11Z)/14:0/22:2(13Z,16Z)); TG(18:1(11Z)/14:0/22:4(7Z,10Z,13Z,16Z)); TG(18:1(11Z)/14:0/22:5(4Z,7Z,10Z,13Z,16Z)); TG(18:1(11Z)/14:0/18:3(9Z,12Z,15Z)); TG(18:1(11Z)/14:0/18:4(6Z,9Z,12Z,15Z)); TG(18:1(11Z)/14:0/20:4(8Z,11Z,14Z,17Z)); TG(18:1(11Z)/14:0/20:5(5Z,8Z,11Z,14Z,17Z)); TG(18:1(11Z)/14:0/22:5(7Z,10Z,13Z,16Z,19Z)); TG(18:1(11Z)/14:0/22:6(4Z,7Z,10Z,13Z,16Z,19Z)); TG(18:1(11Z)/14:0/O-18:0); TG(18:1(11Z)/15:0/18:1(11Z)); TG(18:1(11Z)/15:0/18:1(9Z)); TG(18:1(11Z)/15:0/20:1(11Z)); TG(18:1(11Z)/15:0/20:3(5Z,8Z,11Z)); TG(18:1(11Z)/15:0/22:1(13Z)); TG(18:1(11Z)/15:0/24:1(15Z)); TG(18:1(11Z)/15:0/18:2(9Z,12Z)); TG(18:1(11Z)/15:0/18:3(6Z,9Z,12Z)); TG(18:1(11Z)/15:0/20:2n6); TG(18:1(11Z)/15:0/20:3n6); TG(18:1(11Z)/15:0/20:4(5Z,8Z,11Z,14Z)); TG(18:1(11Z)/15:0/22:2(13Z,16Z)); TG(18:1(11Z)/15:0/22:4(7Z,10Z,13Z,16Z)); TG(18:1(11Z)/15:0/22:5(4Z,7Z,10Z,13Z,16Z)); TG(18:1(11Z)/15:0/18:3(9Z,12Z,15Z)); TG(18:1(11Z)/15:0/18:4(6Z,9Z,12Z,15Z)); TG(18:1(11Z)/15:0/20:4(8Z,11Z,14Z,17Z)); TG(18:1(11Z)/15:0/20:5(5Z,8Z,11Z,14Z,17Z)); TG(18:1(11Z)/15:0/22:5(7Z,10Z,13Z,16Z,19Z)); TG(18:1(11Z)/15:0/22:6(4Z,7Z,10Z,13Z,16Z,19Z)); TG(18:1(11Z)/15:0/O-18:0); TG(18:1(11Z)/16:0/20:1(11Z)); TG(18:1(11Z)/16:0/20:3(5Z,8Z,11Z)); TG(18:1(11Z)/16:0/22:1(13Z)); TG(18:1(11Z)/16:0/24:1(15Z)); TG(18:1(11Z)/16:0/18:3(6Z,9Z,12Z)); TG(18:1(11Z)/16:0/20:2n6); TG(18:1(11Z)/16:0/20:3n6); TG(18:1(11Z)/16:0/22:2(13Z,16Z))